One subsystem of bin_219 (David-Lee86/min-com-choc), a genome-scale metabolic model of an organism or community that the file does not name: 4 reactions and 5 genes.

1. Uroporphyrinogen-III carboxy-lyase
   uroporphyrinogen-III + 4 H+ → coproporphyrinogen III + 4 CO2  (cytosol)
   Genes: bin_219_contig25_54790_55851_+

2. Coproporphyrinogen:oxygen oxidoreductase(decarboxylating)
   coproporphyrinogen III + dioxygen + 2 H+ → protoporphyrinogen IX + 2 CO2 + 2 H2O  (cytosol)
   Genes: (bin_219_contig29_62325_62816_+) or (bin_219_contig29_61900_62328_+)

3. Protoporphyrinogen-IX:oxygen oxidoreductase
   protoporphyrinogen IX + 3 dioxygen → protoporphyrin IX + 3 hydrogen peroxide  (cytosol)

4. Protoporphyrin ferro-lyase
   protoporphyrin IX + Fe2+ → protoheme + 2 H+  (cytosol)
   Genes: (bin_219_contig49_7197_7505_-) or (bin_219_contig49_6546_7151_-)

Subsystem: heme b biosynthesis I (aerobic)